Porphyrin and chlorophyll metabolism in Lactobacillus helveticus DSM 20075 = CGMCC 1.1877
Subsystem of Lactobacillus helveticus DSM 20075 (Tjmoutinho/Lactobacillus), a genome-scale metabolic model of Lactobacillus helveticus DSM 20075 = CGMCC 1.1877. It holds 24 reactions and 1 gene.
The model file names no subsystems; reactions are grouped by the subsystem or pathway that their identifiers have in BiGG, VMH, KEGG or MetaCyc, so a group may be only a fragment of its pathway.

reaction | equation | compartment | EC | gene rule | PMID
rxn06937_c: L-Glutamate:tRNA(Glu) ligase (AMP-forming) | ATP + L-Glutamate + tRNA-Glu -> PPi + AMP + H+ + L-Glutamyl-tRNA-Glu | cytosol | 6.1.1.17, 6.1.1.24 | 585520_._4_._peg_._568 | -
rxn00224_c: protoheme ferro-lyase (protoporphyrin-forming) | Heme + 2 H+ -> Protoporphyrin + Fe2+ | cytosol | 4.99.1.1 | - | -
rxn02304_c: Protoporphyrinogen-IX:oxygen oxidoreductase | 6 H2O + 2 Protoporphyrin -> 3 O2 + 2 ProtoporphyrinogenIX | cytosol | 1.3.3.4 | - | -
rxn02303_c: Coproporphyrinogen:oxygen oxidoreductase(decarboxylating) | 2 H2O + 2 CO2 + ProtoporphyrinogenIX -> O2 + 2 H+ + CoproporphyrinogenIII | cytosol | 1.3.3.3 | - | -
rxn02288_c: Uroporphyrinogen-III carboxy-lyase | 4 CO2 + CoproporphyrinogenIII -> 4 H+ + UroporphyrinogenIII | cytosol | 4.1.1.37 | - | -
rxn02287_c: S-Adenosyl-L-methionine:uroporphyrin-III C-methyltransferase | 2 S-Adenosyl-L-methionine + UroporphyrinogenIII -> 2 S-Adenosyl-homocysteine + H+ + Precorrin 2 | cytosol | 2.1.1.107 | - | -
rxn04048_c: cobalt-precorrin-4 methyltransferase | S-Adenosyl-homocysteine + H+ + Cobalt-precorrin 5 -> S-Adenosyl-L-methionine + Cobalt-precorrin 4 | cytosol | 2.1.1.133 | - | -
rxn04047_c: precorrin-3B C17-methyltransferase | S-Adenosyl-homocysteine + Cobalt-precorrin 4 -> S-Adenosyl-L-methionine + Cobalt-precorrin 3 | cytosol | 2.1.1.131 | - | -
rxn02774_c: S-Adenosyl-L-methionine:uroporphyrin-III C-methyltransferase | NAD + Precorrin 2 -> NADH + 2 H+ + Sirohydrochlorin | cytosol | 1.3.1.76 | - | -
rxn02056_c: S-Adenosyl-L-methionine:uroporphyrin-III C-methyltransferase | Sirohydrochlorin + Fe2+ -> 2 H+ + Siroheme | cytosol | 4.99.1.4 | - | -
rxn06979_c: cobyrinate:L-glutamine amido-ligase (ADP-forming) | 2 ADP + 2 Phosphate + 2 L-Glutamate + 2 H+ + Cob(II)yrinate diamide -> 2 H2O + 2 ATP + 2 L-Glutamine + Cobyrinate | cytosol | 6.3.5.11 | - | -
rxn04052_c: precorrin-8X methylmutase | Cobyrinate -> 2 H+ + Cobalt-precorrin 8 | cytosol | 5.4.1.2, 5.4.99.60 | - | -
rxn00056_c: Fe(II):oxygen oxidoreductase | 2 H2O + 4 fe3 -> O2 + 4 H+ + 4 Fe2+ | cytosol | 1.16.3.1 | - | -
rxn02897_c: Nicotinate-nucleotide:dimethylbenzimidazole phospho-D-ribosyltransferase | Nicotinate ribonucleotide + Dimethylbenzimidazole -> H+ + Niacin + alpha-Ribazole 5'-phosphate | cytosol | 2.4.2.21 | - | -
rxn03150_c: alpha-ribazole 5-phosphate phosphatase | H2O + alpha-Ribazole 5'-phosphate -> Phosphate + alpha-Ribazole | cytosol | 3.1.3.73 | - | -
rxn03538_c: Adenosylcobalamin 5'-phosphate synthase | alpha-Ribazole + Adenosylcobinamide-GDP -> H+ + GMP + Calomide | cytosol | 2.7.8.26 | - | -
rxn05029_c: ATP:cobinamide Cobeta-adenosyltransferase | ATP + H+ + Cobinamide -> Triphosphate + Adenosyl cobinamide | cytosol | 2.5.1.17 | - | -
rxn03535_c: ATP:cob(I)yrinic acid-a,c-diamide Cobeta-adenosyltransferase | Triphosphate + Adenosyl cobyrinate diamide -> ATP + H+ + Cob(I)yrinate diamide | cytosol | 2.5.1.17 | - | -
rxn05054_c: adenosylcobyric acid:(R)-1-aminopropan-2-ol ligase (ADP-forming) | ADP + Phosphate + H+ + Adenosyl cobinamide -> ATP + 1-Aminopropan-2-ol + Adenosylcobyric acid | cytosol | 6.3.1.10 | - | -
rxn03540_c: adenosylcobyric acid synthase (glutamine-hydrolysing) | 4 ADP + 4 Phosphate + 4 L-Glutamate + 4 H+ + Adenosylcobyric acid -> 4 H2O + 4 ATP + 4 L-Glutamine + Adenosyl cobyrinate diamide | cytosol | 6.3.5.10 | - | -
rxn03536_c: Adenosyl cobinamide kinase | ATP + Adenosyl cobinamide -> ADP + H+ + Adenosyl cobinamide phosphate | cytosol | 2.7.1.156 | - | -
rxn03537_c: Adenosyl cobinamide phosphate guanyltransferase | GTP + Adenosyl cobinamide phosphate -> PPi + H+ + Adenosylcobinamide-GDP | cytosol | 2.7.7.62 | - | -
rxn04050_c: precorrin-6A reductase | NADP + Cobalt-precorrin 6B -> NADPH + H+ + Cobalt-precorrin 6 | cytosol | 1.3.1.54 | - | -
rxn04045_c: sirohydrochlorin cobalt-lyase | 2 H+ + Cobalt-precorrin 2 -> Co2+ + Sirohydrochlorin | cytosol | 4.99.1.3 | - | -